Prokaryote_Universal (emmamglass/reconstructor): (S)-reticuline biosynthesis I
Organism: an organism or community that the file does not name
4 reactions.
The model file names no subsystems; reactions are grouped by the subsystem or pathway that their identifiers have in BiGG, VMH, KEGG or MetaCyc, so a group may be only a fragment of its pathway.

1. (S)-norcoclaurine synthase, EC 4.2.1.78
   Dopamine + 4-Hydroxyphenylacetaldehyde → H2O + Norcoclaurine  (cytosol)

2. S-Adenosyl-L-methionine:(RS)-norcoclaurine 6-O-methyltransferase, EC 2.1.1.128
   S-Adenosyl-L-methionine + Norcoclaurine ⇌ S-Adenosyl-homocysteine + H+ + Coclaurine  (cytosol)

3. (S)-coclaurine-N-methyltransferase, EC 2.1.1.140
   S-Adenosyl-L-methionine + Coclaurine ⇌ S-Adenosyl-homocysteine + H+ + (S)-N-Methylcoclaurine  (cytosol)

4. rxn46086_c, EC 1.14.14.102
   O2 + (S)-N-Methylcoclaurine + Red-NADPH-Hemoprotein-Reductases ⇌ H2O + H+ + (S)-3'-Hydroxy-N-methylcoclaurine + Flavin  (cytosol)